Roseburia hominis A2-183 (liaochen1988/DFdynamics): Vitamins and Cofactor Biosynthesis
Organism: Roseburia hominis
8 reactions and 8 genes.
The model file names no subsystems; reactions are grouped by the subsystem or pathway that their identifiers have in BiGG, VMH, KEGG or MetaCyc, so a group may be only a fragment of its pathway.

- S-Adenosyl-L-methionine + cobalt-precorrin 4 -> S-Adenosyl-L-homocysteine + cobalt-precorrin 5 + H+ in the cytoplasm. precorrin-4 C11-methyltransferase (EC 2.1.1.133), encoded by g.26995.CDS.1894.
- S-Adenosyl-L-methionine + cobalt-precorrin 5 + H2O -> acetaldehyde + S-Adenosyl-L-homocysteine + cobalt-precorrin 6 + H+ in the cytoplasm. precorrin-5 C1-methyltransferase (EC 2.1.1.-), encoded by g.26995.CDS.1663.
- adenosyl-cobyric acid + 1-Aminopropan-2-ol + ATP -> Adenosyl cobinamide + ADP + H+ + phosphate in the cytoplasm. adenosylcobinamide-phosphate synthase (EC 6.3.1.10), encoded by 536231.5.peg.2224.
- adenosyl-cobyric acid + D-1-Aminopropan-2-ol O-phosphate + ATP -> Adenosyl cobinamide phosphate + ADP + H+ + phosphate in the cytoplasm. adenosylcobinamide-phosphate synthase (EC 6.3.1.10), encoded by 536231.5.peg.2224.
- 2 S-Adenosyl-L-methionine + cobalt-dihydro-precorrin 6 -> 2 S-Adenosyl-L-homocysteine + CO2 + cobalt-precorrin 8 + H+ in the cytoplasm. precorrin-6Y C5,15-methyltransferase (decarboxylating) (EC 2.1.1.132), encoded by 622312.4.peg.1653.
- cobalt-precorrin 8 <-> Cobyrinate in the cytoplasm. precorrin-8X methylmutase (EC 5.4.1.2), encoded by g.26995.CDS.1074.
- 2 ATP + Cobyrinate + 2 L-glutamine + H2O -> 2 ADP + Cob(II)yrinate a,c diamide + 2 L-glutamate(1-) + H+ + Diphosphate in the cytoplasm. Cob(II)yrinate a,c-diamide synthase (glutamine-hydrolysing) (EC 6.3.1.-), encoded by g.26995.CDS.1504.
- 2 Cob(II)yrinate a,c diamide + NADH -> 2 Cob(I)yrinate a,c diamide + H+ + NAD+ in the cytoplasm. cob(II)yrinic acid a,c-diamide reductase (EC 1.16.8.1), encoded by 622312.4.peg.1650 or 622312.4.peg.1651.